phosphatidylcholine biosynthesis IV in an organism or community that the file does not name
Subsystem of C_symbiosum (DriesClose/Validation-PaRMMoSaHN), a genome-scale metabolic model of an organism or community that the file does not name. It holds 3 reactions and 1 gene.

- S-Adenosyl-L-methionine + Phosphoethanolamine <=> H+ + S-Adenosyl-homocysteine + N-Methylethanolamine phosphate in the cytosol. S-Adenosyl-L-methionine:ethanolamine-phosphate N-methyltransferase (EC 2.1.1.103), encoded by NOEMGP_10800.
- H+ + S-Adenosyl-homocysteine + Phosphocholine => S-Adenosyl-L-methionine + Phosphodimethylethanolamine in the cytosol. S-Adenosyl-L-methionine:phosphodimethylethanolamine N-methyltransferase (EC 2.1.1.103), encoded by NOEMGP_10800.
- S-Adenosyl-L-methionine + N-Methylethanolamine phosphate => H+ + S-Adenosyl-homocysteine + Phosphodimethylethanolamine in the cytosol. S-Adenosyl-L-methionine:methylethanolamine phosphate N-methyltransferase (EC 2.1.1.103), encoded by NOEMGP_10800.